Lysine degradation in Enterobacter cloacae
Subsystem of 550.0 (lanl/friendlyNets), a genome-scale metabolic model of Enterobacter cloacae. It holds 7 reactions and 6 genes.
The model file names no subsystems; reactions are grouped by the subsystem or pathway that their identifiers have in BiGG, VMH, KEGG or MetaCyc, so a group may be only a fragment of its pathway.

reaction | equation | compartment | EC | gene rule | PMID
L-lysine carboxy-lyase (cadaverine-forming) | L-Lysine + H+ → Cadaverine + CO2 | cytosol | 4.1.1.18 | UYT28973.1 | -
L-lysine,NADPH:oxygen oxidoreductase (6-hydroxylating) | NADPH + O2 + L-Lysine → N6-Hydroxy-L-lysine + H2O + NADP | cytosol | 1.14.13.59 | UYT26995.1 or UYT26995.1 | -
Acetyl-CoA:N6-hydroxy-L-lysine 6-acetyltransferase | Acetyl-CoA + N6-Hydroxy-L-lysine → N6-Acetyl-N6-hydroxylysine + CoA | cytosol | 2.3.1.102 | UYT26996.1 or UYT26996.1 | -
N2-citryl-N6-acetyl-N6-hydroxy-L-lysine:N6-acetyl-N6-hydroxy-L-lysine ligase (AMP-forming) | 2-[2-({(1S)-5-[acetyl(hydroxy)amino]-1-carboxylatopentyl}amino)-2-oxoethyl]-2-hydroxysuccinate + ATP + N6-Acetyl-N6-hydroxylysine ⇌ Aerobactin + PPi + AMP + 2 H+ | cytosol | 6.3.2.39 | UYT30892.1 | -
citrate:N6-acetyl-N6-hydroxy-L-lysine ligase (AMP-forming) | ATP + Citrate + N6-Acetyl-N6-hydroxylysine ⇌ PPi + AMP + 2 H+ + 2-[2-({(1S)-5-[acetyl(hydroxy)amino]-1-carboxylatopentyl}amino)-2-oxoethyl]-2-hydroxysuccinate | cytosol | 6.3.2.38 | UYT26997.1 | -
L-Lysine 2,3-aminomutase | L-Lysine ⇌ L-beta-Lysine | cytosol | 5.4.3.2 | UYT29349.1 | -
6-Amino-2-oxohexanoate cyclation | 2-Oxo-6-aminocaproate → delta1-Piperideine-2-carboxylate + H2O + H+ | cytosol | - | - | -

Genes: UYT28973.1, UYT26995.1, UYT29349.1, UYT26996.1, UYT30892.1, UYT26997.1